metacyc_16_0_correct_with_REVERSE (sthiele/pyasp): retinol biosynthesis
Organism: an organism or community that the file does not name
5 reactions.
The model file names no subsystems; reactions are grouped by the subsystem or pathway that their identifiers have in BiGG, VMH, KEGG or MetaCyc, so a group may be only a fragment of its pathway.

- an all-trans-retinyl ester: + H2O: H2O → all-trans-retinol: C20H30O + a long-chain fatty acid: in the CCO-CYTOSOL. all-trans retinyl-ester hydrolase, no gene assigned.
- all-trans-retinol: C20H30O + a cellular-retinol-binding protein: → an all-trans retinol-[cellular-retinol-binding-protein]: in the CCO-CYTOSOL. RXN-12548, no gene assigned.
- all-trans-retinol: C20H30O + a plasma retinol-binding protein: ⇌ an all-trans-retinol-(plasma-retinol-binding-protein): in the CCO-CYTOSOL. RXN-12549, no gene assigned.
- all-trans-retinol: C20H30O + NADP+: C21H25N7O17P3 ⇌ all-trans-retinal: C20H28O + NADPH: C21H26N7O17P3 + H+: H in the CCO-CYTOSOL. retinol: NADP+ oxidoreductase, no gene assigned.
- a dietary all-trans-retinyl ester: + H2O: H2O → all-trans-retinol: C20H30O + a long-chain fatty acid: in the CCO-CYTOSOL. RXN-12579, no gene assigned.